One subsystem of AGORA2 Escherichia coli DEC15E, a genome-scale metabolic model of Escherichia coli DEC15E, version 2.01: 28 reactions and 17 genes.

- 2-Octaprenyl-3-methyl-6-methoxy-1,4-benzoquinone + NADPH + O2 -> H2O + NADP+ + 2-Octaprenyl-3-methyl-5-hydroxy-6-methoxy-1,4-benzoquinone in the cytosol. oxidoreductase (EC 1.14.13.-), encoded by 868210.3.741_16.peg.
- S-Adenosyl-L-methionine + 2-Octaprenyl-3-methyl-5-hydroxy-6-methoxy-1,4-benzoquinone <-> S-Adenosyl-L-homocysteine + Ubiquinone-8 in the cytosol. 3-demethylubiquinone-9 3-o-methyltransferase (EC 2.1.1.64), encoded by 868210.3.2862_11.peg or 868210.3.2862_11.peg.
- S-Adenosyl-L-homocysteine + Menaquinol 7 + NADP+ -> 2-Demethylmenaquinone 7 + S-Adenosyl-L-methionine + NADPH in the cytosol. S-adenosylmethione,2-demthylmenaquinone methyltransferase (menaquinone 7), no gene assigned.
- 2-Demethylmenaquinone 7 + CO2 + NADH + Diphosphate -> 1,4-Dihydroxy-2-naphthoate + all-trans-Heptaprenyl diphosphate + NAD+ in the cytosol. 1,4-dihydroxy-2-naphthoate polyprenyltransferase (EC 2.5.1.74), no gene assigned.
- 1,4-Dihydroxy-2-naphthoate + all-trans-Octaprenyl diphosphate -> 2-Demethylmenaquinone 8 + CO2 + H+ + Diphosphate in the cytosol. 1,4-dihydroxy-2-naphthoate octaprenyltransferase, encoded by 868210.3.4765.peg.
- 2-Demethylmenaquinone 8 + S-Adenosyl-L-methionine <-> S-Adenosyl-L-homocysteine + H+ + Menaquinone 8 in the cytosol. S-adenosylmethione:2-demthylmenaquinone methyltransferase (menaquinone 8), encoded by 868210.3.4617.peg.
- 1,4-Dihydroxy-2-naphthoate + H+ + all-trans-Octaprenyl diphosphate -> 2-Demethylmenaquinol 8 + CO2 + Diphosphate in the cytosol. 1,4-dihydroxy-2-naphthoate octaprenyltransferase (EC 2.5.1.74), no gene assigned.
- 2-Demethylmenaquinol 8 + S-Adenosyl-L-methionine -> S-Adenosyl-L-homocysteine + H+ + Menaquinol 8 in the cytosol. S-adenosylmethione:2-demthylmenaquinole methyltransferase (menaquinone 8) (EC 2.1.1.163), no gene assigned.
- 2-Octaprenyl-3-methyl-5-hydroxy-6-methoxy-1,4-benzoquinol + S-Adenosyl-L-methionine -> S-Adenosyl-L-homocysteine + H+ + Ubiquinol-8 in the cytosol. 3-Dimethylubiquinonol 3-methyltransferase (EC 2.1.1.64), no gene assigned.
- 2-Octaprenyl-6-hydroxyphenol + S-Adenosyl-L-methionine -> 2-Octaprenyl-6-methoxyphenol + S-Adenosyl-L-homocysteine + H+ in the cytosol. 2-octaprenyl-6-hydroxyphenol methylase (EC 2.1.1.222, 2.1.1.64), encoded by 868210.3.2862_11.peg or 868210.3.2862_11.peg.
- 2-Octaprenyl-6-methoxyphenol + O2 -> 2-Octaprenyl-6-methoxy-1,4-benzoquinone + H2O in the cytosol. 2-octaprenyl-6-methoxyphenol hydroxylase (EC 1.14.13.-), encoded by 868210.3.3531.peg.
- 2-Octaprenyl-6-methoxyphenol + 2 ATP + 3 H2O + NAD+ -> 2-Octaprenyl-6-methoxy-1,4-benzoquinol + 2 ADP + 3 H+ + NADH + 2 phosphate in the cytosol. 2-octaprenyl-6-methoxyphenol hydroxylase (anaerobic) (EC 1.14.13.-), no gene assigned.
- 2-Octaprenyl-6-methoxy-1,4-benzoquinol + S-Adenosyl-L-methionine -> 2-Octaprenyl-3-methyl-6-methoxy- 1,4-benzoquinol + S-Adenosyl-L-homocysteine + H+ in the cytosol. 2-Octaprenyl-6-methoxy-benzoquinol methylase (EC 2.1.1.201), no gene assigned.
- 2-Octaprenyl-3-methyl-6-methoxy- 1,4-benzoquinol + 2 ATP + 3 H2O + NAD+ -> 2-Octaprenyl-3-methyl-5-hydroxy-6-methoxy-1,4-benzoquinol + 2 ADP + 3 H+ + NADH + 2 phosphate in the cytosol. 2-Octaprenyl-3-methyl-6-methoxy-1,4-benzoquinol hydroxylase (anaerobic) (EC 1.14.13.-), no gene assigned.
- chorismate -> 4-hydroxybenzoate + Pyruvate in the cytosol. Chorismate pyruvate lyase (EC 4.1.3.40), encoded by 868210.3.4890_1.peg.
- 4-hydroxybenzoate + all-trans-Octaprenyl diphosphate -> 3-Octaprenyl-4-hydroxybenzoate + Diphosphate in the cytosol. Hydroxybenzoate octaprenyltransferase (EC 2.5.1.39), encoded by 868210.3.4891_4.peg.
- 3-Octaprenyl-4-hydroxybenzoate + H+ -> 2-Octaprenylphenol + CO2 in the cytosol. Octaprenyl-hydroxybenzoate decarboxylase (EC 4.1.1.-), encoded by 868210.3.4625_6.peg.
- 2-Octaprenylphenol + H+ + NADPH + O2 -> 2-Octaprenyl-6-hydroxyphenol + H2O + NADP+ in the cytosol. R04987 (EC 1.14.13.-), encoded by 868210.3.3530.peg.
- 2-Octaprenylphenol + 2 ATP + 3 H2O + NAD+ -> 2-Octaprenyl-6-hydroxyphenol + 2 ADP + 3 H+ + NADH + 2 phosphate in the cytosol. 2-Octaprenylphenol hydroxylase (anaerobic), no gene assigned.
- 2-Oxoglutarate + H+ + Isochorismate <-> 2-Succinyl-6-hydroxy-2,4-cyclohexadiene-1-carboxylate + CO2 + Pyruvate in the cytosol. 2 succinyl 6 hydroxy 2 4 cyclohexadiene 1 carboxylate synthase (EC 4.2.99.20, 2.2.1.9), no gene assigned.
- 2-Succinyl-6-hydroxy-2,4-cyclohexadiene-1-carboxylate -> H2O + o-Succinylbenzoate in the cytosol. O-succinylbenzoate-CoA synthase (EC 4.2.1.-), encoded by 868210.3.2889.peg.
- ATP + CoA + o-Succinylbenzoate -> AMP + Diphosphate + O-Succinylbenzoyl-CoA in the cytosol. o-succinylbenzoate-CoA ligase (EC 6.2.1.26), encoded by 868210.3.2888.peg.
- H+ + O-Succinylbenzoyl-CoA -> 1,4-Dihydroxy-2-naphthoyl-CoA + H2O in the cytosol. 1,4-dihydroxy-2-naphthoyl-CoA synthase, encoded by BD72_RS10960.
- 1,4-Dihydroxy-2-naphthoyl-CoA + H2O -> CoA + 1,4-Dihydroxy-2-naphthoate + H+ in the cytosol. 1,4-dihydroxy-2-naphthoyl-CoA hydrolase, encoded by 868210.3.2138.peg.
- O-Succinylbenzoyl-CoA -> CoA + 1,4-Dihydroxy-2-naphthoate in the cytosol. naphthoate synthase (EC 4.1.3.36), encoded by 868210.3.2890.peg.
- chorismate <-> Isochorismate in the cytosol. isochorismate synthase (EC 5.4.99.6), encoded by 868210.3.2893.peg.
- 2-Oxoglutarate + H+ + Isochorismate -> 2-Succinyl-5-enolpyruvyl-6-hydroxy-3-cyclohexene-1-carboxylate + CO2 in the cytosol. 2-succinyl-5-enolpyruvyl-6-hydroxy-3-cyclohexene-1-carboxylic-acid synthase (EC 2.2.1.9), encoded by 868210.3.2892.peg.
- 2-Succinyl-5-enolpyruvyl-6-hydroxy-3-cyclohexene-1-carboxylate -> 2-Succinyl-6-hydroxy-2,4-cyclohexadiene-1-carboxylate + Pyruvate in the cytosol. 2-succinyl-6-hydroxy-2,4-cyclohexadiene-1-carboxylate synthase (EC 4.2.99.20), encoded by 868210.3.2891.peg.

Subsystem: Ubiquinone and other terpenoid-quinone biosynthesis